Arginine and proline metabolism in Lactiplantibacillus plantarum
Subsystem of Lactobacillus plantarum strain BLS41 (Tjmoutinho/Lactobacillus), a genome-scale metabolic model of Lactiplantibacillus plantarum. It holds 21 reactions and 20 genes.
The model file names no subsystems; reactions are grouped by the subsystem or pathway that their identifiers have in BiGG, VMH, KEGG or MetaCyc, so a group may be only a fragment of its pathway.

reaction | equation | compartment | EC | gene rule | PMID
Creatinine iminohydrolase | H2O + H+ + Creatinine ⇌ NH3 + N-Methylhydantoin | cytosol | 3.5.4.1, 3.5.4.21 | 1590_._468_._peg_._1643 or 1590_._468_._peg_._74 | -
1-Pyrroline-4-hydroxy-2-carboxylate aminohydrolase (decyclizing) | NH3 + 2,5-Dioxopentanoate → H2O + H+ + 1-Pyrroline-4-hydroxy-2-carboxylate | cytosol | 3.5.4.22 | 1590_._468_._peg_._72 | -
gamma-glutamyl-gamma aminobutyric acid dehydrogenase | H2O + NADP + gamma-glutamyl-gamma-butyraldehyde → NADPH + 2 H+ + gamma-Glutamyl-GABA | cytosol | 1.2.1.- | 1590_._468_._peg_._1092 | -
N2-Acetyl-L-ornithine:2-oxoglutarate aminotransferase | 2-Oxoglutarate + N-Acetylornithine ⇌ L-Glutamate + 2-Acetamido-5-oxopentanoate | cytosol | 2.6.1.11 | 1590_._468_._peg_._2416 | -
ATP:L-glutamate 5-phosphotransferase | ATP + L-Glutamate ⇌ ADP + L-Glutamyl 5-phosphate | cytosol | 2.7.2.11 | 1590_._468_._peg_._1968 | -
L-glutamate-5-semialdehyde:NADP+ 5-oxidoreductase (phosphorylating) | NADPH + H+ + L-Glutamyl 5-phosphate → NADP + Phosphate + L-Glutamate5-semialdehyde | cytosol | 1.2.1.41 | 1590_._468_._peg_._1969 | -
L-glutamate 5-semialdehyde dehydratase (spontaneous) | L-Glutamate5-semialdehyde → H2O + H+ + 1-Pyrroline-5-carboxylate | cytosol | - | - | -
L-Proline:NADP+ 5-oxidoreductase | NADP + L-Proline ⇌ NADPH + 2 H+ + 1-Pyrroline-5-carboxylate | cytosol | 1.5.1.2 | 1590_._468_._peg_._2446 | -
L-Proline:NAD+ 5-oxidoreductase | NAD + L-Proline ⇌ NADH + 2 H+ + 1-Pyrroline-5-carboxylate | cytosol | 1.5.1.2 | 1590_._468_._peg_._2446 | -
Acetyl-CoA:L-glutamate N-acetyltransferase | Acetyl-CoA + L-Glutamate → CoA + H+ + N-Acetyl-L-glutamate | cytosol | 2.3.1.1 | 1590_._468_._peg_._2414 | -
N2-Acetyl-L-ornithine:L-glutamate N-acetyltransferase | L-Glutamate + N-Acetylornithine ⇌ Ornithine + N-Acetyl-L-glutamate | cytosol | 2.3.1.35 | 1590_._468_._peg_._2414 | -
L-ornithine carboxy-lyase (putrescine-forming) | Ornithine + H+ → CO2 + Putrescine | cytosol | 4.1.1.17 | 1590_._468_._peg_._322 | -
L-Arginine:4-aminobutanoate amidinotransferase | L-Arginine + GABA ⇌ Ornithine + 4-Guanidinobutanoate | cytosol | 2.1.4.1 | 1590_._468_._peg_._1826 or 1590_._468_._peg_._1889 | -
Carbamoyl-phosphate:L-ornithine carbamoyltransferase | Ornithine + Carbamoylphosphate → Phosphate + H+ + Citrulline | cytosol | 2.1.3.3 | 1590_._468_._peg_._2417 | -
ATP:N-acetyl-L-glutamate 5-phosphotransferase | ATP + N-Acetyl-L-glutamate ⇌ ADP + n-acetylglutamyl-phosphate | cytosol | 2.7.2.8 | 1590_._468_._peg_._2415 or 1590_._468_._peg_._2415 | -
N-acetyl-L-glutamate-5-semialdehyde:NADP+ 5-oxidoreductase (phosphrylating) | NADPH + H+ + n-acetylglutamyl-phosphate → NADP + Phosphate + 2-Acetamido-5-oxopentanoate | cytosol | 1.2.1.38 | 1590_._468_._peg_._2413 | -
4-Guanidinobutanamide amidohydrolase | H2O + 4-Guanidinobutanamide → NH3 + 4-Guanidinobutanoate | cytosol | 3.5.1.4 | 1590_._468_._peg_._2346 | -
carbamoyl-phosphate:N2-acetyl-L-ornithine carbamoyltransferase | Carbamoylphosphate + N-Acetylornithine → Phosphate + H+ + N-Acetyl-L-citrulline | cytosol | 2.1.3.9 | 1590_._468_._peg_._1825 or 1590_._468_._peg_._2844 | -
4-aminobutanal:NAD+ 1-oxidoreductase | H2O + NAD + 4-Aminobutanal → NADH + 2 H+ + GABA | cytosol | 1.2.1.-, 1.2.1.19, 1.2.1.3 | 1590_._468_._peg_._1092 | -
rxn05126 | H2O + NAD + gamma-glutamyl-gamma-butyraldehyde → NADH + 2 H+ + gamma-Glutamyl-GABA | cytosol | 1.2.1.- | 1590_._468_._peg_._1092 | -
Urea-1-carboxylate amidohydrolase | H2O + 3 H+ + Allophanate → 2 CO2 + 2 NH3 | cytosol | 3.5.1.54 | 1590_._468_._peg_._3337 and 1590_._468_._peg_._3338 | -